ecoli_k12_genome (kshitijtandon/fisabio-gapseq-workshop): D-arabinose degradation I
Organism: an organism or community that the file does not name
7 reactions and 11 genes.

1. glycolaldehyde:NAD+ oxidoreductase, EC 1.2.1.21
   H2O + NAD + Glycolaldehyde ⇌ 2 H+ + NADH + Glycolate  (cytosol)
   Genes: NP_414846.1 or NP_415816.1 or NP_415903.4 or NP_415933.1 or NP_415961.1 or NP_416042.2 or NP_417147.1 or NP_418045.4
   KEGG R01333; MetaNetX MNXR100060

2. D-arabinose aldose-ketose-isomerase, EC 5.3.1.3
   D-Arabinose ⇌ D-Ribulose  (cytosol)
   Genes: NP_417282.1
   KEGG R01577; MetaNetX MNXR95909

3. L-fucose aldose-ketose-isomerase, EC 5.3.1.3
   L-Fucose ⇌ L-Fuculose  (cytosol)
   Genes: NP_417282.1
   KEGG R03163; MetaNetX MNXR107994

4. ATP:L-fuculose 1-phosphotransferase, EC 2.7.1.51
   ATP + L-Fuculose → H+ + ADP + L-Fuculose1-phosphate  (cytosol)
   Genes: NP_418340.1
   KEGG R03241; MetaNetX MNXR99469

5. L-Fuculose-1-phosphate lactaldehyde-lyase, EC 4.1.2.17
   L-Fuculose1-phosphate ⇌ Glycerone-phosphate + L-Lactaldehyde  (cytosol)
   Genes: NP_417218.1
   KEGG R02262; MetaNetX MNXR99470

6. (S)-lactaldehyde:NAD+ oxidoreductase, EC 1.2.1.21
   H2O + NAD + L-Lactaldehyde → 2 H+ + NADH + L-Lactate  (cytosol)
   Genes: NP_414846.1 or NP_415816.1 or NP_415903.4 or NP_415933.1 or NP_415961.1 or NP_416042.2 or NP_417147.1 or NP_418045.4
   KEGG R01446; MetaNetX MNXR101018

7. D-arabinose aldose-ketose-isomerase, EC 5.3.1.3
   D-Arabinose ⇌ alpha-D-Ribulose  (cytosol)
   Genes: NP_417282.1